One subsystem of AGORA2 Staphylococcus aureus subsp aureus 21189, a genome-scale metabolic model of Staphylococcus aureus subsp aureus 21189, version 2.01: 11 reactions and 5 genes.

- dCMP + Water + proton <=> dUMP + Ammonium in the cytosol. DCMP Deaminase (EC 3.5.4.12), encoded by SA21189_RS11265.
- dUMP + Water => Deoxyuridine + hydrogenphosphate in the cytosol. 5-Nucleotidase (dUMP) (EC 3.1.3.5, 3.1.3.89), encoded by SA21189_RS05745.
- dUTP + Water => dUMP + proton + Diphosphate in the cytosol. DUTP Diphosphatase (EC 3.6.1.-, 3.6.1.23, 3.6.1.9), encoded by SA21189_RS09860.
- Water + UMP => hydrogenphosphate + Uridine in the cytosol. 5-Nucleotidase (UMP) (EC 3.1.3.5), encoded by SA21189_RS05745.
- hydrogenphosphate + Uridine <=> alpha-D-Ribose 1-phosphate + uracil in the cytosol. Pyrimidine-Nucleoside Phosphorylase (Uracil) (EC 2.4.2.2, 2.4.2.3), encoded by SA21189_RS16600.
- cytosine + alpha-D-Ribose 1-phosphate <=> Cytidine + hydrogenphosphate in the cytosol. pyrimidine nucleoside phosphorylase cytosine (EC 2.4.2.2), encoded by SA21189_RS16600.
- Cytidine + Water + proton => Ammonium + Uridine in the cytosol. Cytidine Deaminase (EC 3.5.4.5), encoded by SA21189_RS11175.
- dCMP + Water => Deoxycytidine + hydrogenphosphate in the cytosol. 5-Nucleotidase (dCMP) (EC 3.1.3.5, 3.1.3.89), encoded by SA21189_RS05745.
- Deoxycytidine + Water + proton => Deoxyuridine + Ammonium in the cytosol. Deoxycytidine Deaminase (EC 3.5.4.5), encoded by SA21189_RS11175.
- CMP + Water => Cytidine + hydrogenphosphate in the cytosol. 5-Nucleotidase (CMP) (EC 3.1.3.5, 3.1.3.91), encoded by SA21189_RS05745.
- dTMP + Water => hydrogenphosphate + Thymidine in the cytosol. 5-Nucleotidase (dTMP) (EC 3.1.3.35, 3.1.3.5, 3.1.3.89), encoded by SA21189_RS05745.

Genes: SA21189_RS11175, SA21189_RS11265, SA21189_RS09860, SA21189_RS05745, SA21189_RS16600

Subsystem: Pyrimidine catabolism